Lactobacillus casei UW1 (Tjmoutinho/Lactobacillus): Fatty acid elongation
Organism: Lacticaseibacillus casei UW1
6 reactions and 1 gene.
The model file names no subsystems; reactions are grouped by the subsystem or pathway that their identifiers have in BiGG, VMH, KEGG or MetaCyc, so a group may be only a fragment of its pathway.

- Acetyl-CoA + Hexanoyl-CoA <-> CoA + 3-Oxooctanoyl-CoA in the cytosol. Hexanoyl-CoA:acetyl-CoA C-acyltransferase (EC 2.3.1.16), encoded by 1051660_._3_._peg_._1834.
- Acetyl-CoA + Octanoyl-CoA <-> CoA + 3-Oxodecanoyl-CoA in the cytosol. Octanoyl-CoA:acetyl-CoA C-acyltransferase (EC 2.3.1.16), encoded by 1051660_._3_._peg_._1834.
- Acetyl-CoA + Myristoyl-CoA <-> CoA + 3-Oxopalmitoyl-CoA in the cytosol. myristoyl-CoA:acetylCoA C-myristoyltransferase (EC 2.3.1.155, 2.3.1.16), encoded by 1051660_._3_._peg_._1834.
- Acetyl-CoA + Decanoyl-CoA <-> CoA + 3-Oxododecanoyl-CoA in the cytosol. Decanoyl-CoA:acetyl-CoA C-acyltransferase (EC 2.3.1.16), encoded by 1051660_._3_._peg_._1834.
- Acetyl-CoA + Butyryl-CoA <-> CoA + 3-Oxohexanoyl-CoA in the cytosol. butanoyl-CoA:acetyl-CoA C-butanoyltransferase (EC 2.3.1.16, 2.3.1.9), encoded by 1051660_._3_._peg_._1834 or 1051660_._3_._peg_._1834.
- Acetyl-CoA + Lauroyl-CoA <-> CoA + 3-Oxotetradecanoyl-CoA in the cytosol. Lauroyl-CoA:acetyl-CoA C-acyltransferase (EC 2.3.1.16), encoded by 1051660_._3_._peg_._1834.